Cardiolipin Biosynthesis CL(i-12:0/i-18:0/i-12:0/a-17:0)[rac] (SMP0462155)

Organism: Homo sapiens
Category: Metabolite Pathway / Metabolic

Reactions among these elements
1. Dihydroxyacetone phosphate + NADH => Glycerol 3-phosphate + NAD; catalysed by Glycerol-3-phosphate dehydrogenase [NAD(+)], cytoplasmic (GPD1)
2. Isododecanoyl-CoA + Glycerol 3-phosphate => Coenzyme A + LysoPA(i-12:0/0:0); catalysed by Glycerol-3-phosphate acyltransferase (GPAM)
3. LysoPA(i-12:0/0:0) + Isooctadecanoyl-CoA => PA(i-12:0/i-18:0) + Coenzyme A; catalysed by 1-Acyl-sn-glycerol-3-phosphate acyltransferase epsilon (AGPAT5)
4. Cytidine triphosphate + PA(i-12:0/i-18:0) => Pyrophosphate + CDP-DG(i-12:0/i-18:0); catalysed by Phosphatidate cytidylyltransferase 2 (CDS2)
5. CDP-DG(i-12:0/i-18:0) + Glycerol 3-phosphate => PGP(i-12:0/i-18:0) + Cytidine monophosphate; catalysed by CDP-diacylglycerol--glycerol-3-phosphate 3-phosphatidyltransferase, mitochondrial (PGS1)

Proteins
Glycerol-3-phosphate dehydrogenase [NAD(+)], cytoplasmic (GPD1, P21695); 1-Acyl-sn-glycerol-3-phosphate acyltransferase epsilon (AGPAT5, Q9NUQ2); Phosphatidate cytidylyltransferase 2 (CDS2, O95674); CDP-diacylglycerol--glycerol-3-phosphate 3-phosphatidyltransferase, mitochondrial (PGS1, Q32NB8); Phosphatidylglycerophosphatase and protein-tyrosine phosphatase 1 (PTPMT1, Q8WUK0); Cardiolipin synthase (CRLS1, Q9UJA2); Glycerol-3-phosphate acyltransferase

Genes in the diagram
GPAM

Metabolites
CDP-DG(i-12:0/a-17:0); CDP-DG(i-12:0/i-18:0); Coenzyme A; Cytidine monophosphate; Cytidine triphosphate; Dihydroxyacetone phosphate; Glycerol 3-phosphate; Hydrogen Ion; Isododecanoyl-CoA; Isooctadecanoyl-CoA; LysoPA(i-12:0/0:0); NAD; NADH; PA(i-12:0/i-18:0); PG(16:0/16:0); PGP(i-12:0/i-18:0); Phosphate; Pyrophosphate; Water

Summary
Cardiolipin (CL) is an important component of the inner mitochondrial membrane where it constitutes about 20% of the total lipid composition. It is essential for the optimal function of numerous enzymes that are involved in mitochondrial energy metabolism (Wikipedia). Cardiolipin biosynthesis occurs mainly in the mitochondria, but there also exists an alternative synthesis route for CDP-diacylglycerol that takes place in the endoplasmic reticulum. This second route may supplement this pathway. All membrane-localized enzymes are coloured dark green in the image. First, dihydroxyacetone phosphate (or glycerone phosphate) from glycolysis is used by the cytosolic enzyme glycerol-3-phosphate dehydrogenase [NAD(+)] to synthesize sn-glycerol 3-phosphate. Second, the mitochondrial outer membrane enzyme glycerol-3-phosphate acyltransferase esterifies an acyl-group to the sn-1 position of sn-glycerol 3-phosphate to form 1-acyl-sn-glycerol 3-phosphate (lysophosphatidic acid or LPA). Third, the enzyme 1-acyl-sn-glycerol-3-phosphate acyltransferase converts LPA into phosphatidic acid (PA or 1,2-diacyl-sn-glycerol 3-phosphate) by esterifying an acyl-group to the sn-2 position of the glycerol backbone. PA is then transferred to the inner mitochondrial membrane to continue cardiolipin synthesis. Fourth, magnesium-dependent phosphatidate cytidylyltransferase catalyzes the conversion of PA into CDP-diacylglycerol. Fifth, CDP-diacylglycerol--glycerol-3-phosphate 3-phosphatidyltransferase synthesizes phosphatidylglycerophosphate (PGP). Sixth, phosphatidylglycerophosphatase and protein-tyrosine phosphatase dephosphorylates PGP to form phosphatidylglycerol (PG). Last, cardiolipin synthase catalyzes the synthesis of cardiolipin by transferring a phosphatidyl group from a second CDP-diacylglycerol to PG. It requires a divalent metal cation cofactor.

References
PMID 16678169, PMID 21173190, PMID 22409430, PMID 16460752, PMID 24549054, PMID 7772607, PMID 14702039, PMID 17974005